Luo2022 - iLJ1162-genome-scale metabolic network Shewanella oneidensis MR-1 (matthew169169/aivc): Diterpenoid biosynthesis
Organism: Shewanella oneidensis MR-1
4 reactions and 2 genes.
The model file names no subsystems; reactions are grouped by the subsystem or pathway that their identifiers have in BiGG, VMH, KEGG or MetaCyc, so a group may be only a fragment of its pathway.

reaction | equation | compartment | EC | gene rule | PMID
(gibberellin-1),2-oxoglutarate:oxygen oxidoreductase (2beta-hydroxylating) | O2 + 2-Oxoglutarate + Gibberellin 20 → CO2 + Succinate + Gibberellin A29 | cytosol | 1.14.11.-, 1.14.11.13 | G_SO_1098 | -
(gibberellin-1),2-oxoglutarate:oxygen oxidoreductase (2beta-hydroxylating) | O2 + 2-Oxoglutarate + Gibberellin 20 → CO2 + Succinate + Gibberellin A29 | cytosol | 1.14.11.-, 1.14.11.13 | G_SO_3913 | -
(gibberellin-1),2-oxoglutarate:oxygen oxidoreductase (2beta-hydroxylating) | O2 + 2-Oxoglutarate + Gibberellin A9 → CO2 + Succinate + Gibberellin A51 | cytosol | 1.14.11.-, 1.14.11.13 | G_SO_3913 | -
(gibberellin-1),2-oxoglutarate:oxygen oxidoreductase (2beta-hydroxylating) | O2 + 2-Oxoglutarate + Gibberellin A4 → CO2 + Succinate + Gibberellin A34 | cytosol | 1.14.11.-, 1.14.11.13 | G_SO_3913 | -

Genes: G_SO_1098, G_SO_3913